One subsystem of Path2Models BMID000000142593, a genome-scale metabolic model of Brucella melitensis NI: 26 reactions and 13 genes.
The model assigns no subsystems; reactions are grouped by the KEGG pathway of their KEGG reaction, so a group may be only a fragment of its pathway. Arrows are two-way because the pipeline did not curate directions.

reaction | equation | compartment | EC | gene rule | PMID
5,10-Methylenetetrahydrofolate:dUMP C-methyltransferase | (6R)-5,10-methylenetetrahydrofolate + dUMP ⇌ dTMP + dihydrofolate(2-) | intracellular | 2.1.1.45 | BMNI_I1354 | -
5,6,7,8-tetrahydrofolate:NAD+ oxidoreductase | H(+) + NADH(2-) + dihydrofolate(2-) ⇌ (6S)-5,6,7,8-tetrahydrofolate + NAD(+) | intracellular | 1.5.1.3 | BMNI_I1353 | -
dihydrofolate:NAD+ oxidoreductase | H(+) + NADH(2-) + folate ⇌ dihydrofolate(2-) + NAD(+) | intracellular | 1.5.1.3 | BMNI_I1353 | -
5,6,7,8-tetrahydrofolate:NADP+ oxidoreductase | H(+) + dihydrofolate(2-) + NADPH ⇌ NADP(+) + (6S)-5,6,7,8-tetrahydrofolate | intracellular | 1.5.1.3 | BMNI_I1353 | -
dihydrofolate:NADP+ oxidoreductase | H(+) + NADPH + folate ⇌ dihydrofolate(2-) + NADP(+) | intracellular | 1.5.1.3 | BMNI_I1353 | -
5-methyltetrahydrofolate:NADP+ oxidoreductase | H(+) + (6R)-5,10-methylenetetrahydrofolate + NADPH ⇌ 5-methyltetrahydrofolate(2-) + NADP(+) | intracellular | 1.5.1.20, 1.7.99.5 | BMNI_I1403 | -
5-Methyltetrahydrofolate:L-homocysteine S-methyltransferase | L-methionine zwitterion + (6S)-5,6,7,8-tetrahydrofolate ⇌ homocysteine zwitterion + 5-methyltetrahydrofolate(2-) | intracellular | 2.1.1.13, 2.1.1.14 | BMNI_I0187 | -
5-methyltetrahydrofolate:NAD+ oxidoreductase | H(+) + NADH(2-) + (6R)-5,10-methylenetetrahydrofolate ⇌ 5-methyltetrahydrofolate(2-) + NAD(+) | intracellular | 1.5.1.20 | BMNI_I1403 | -
5-methyltetrahydrofolate:ferredoxin oxidoreductase | 2 H(+) + 2 reduced ferredoxin + (6R)-5,10-methylenetetrahydrofolate ⇌ 2 oxidized ferredoxin + 5-methyltetrahydrofolate(2-) | intracellular | 1.5.7.1 | BMNI_I1403 | -
5,6,7,8-tetrahydrofolate:NAD+ oxidoreductase | 2 H(+) + 2 NADH(2-) + folate ⇌ (6S)-5,6,7,8-tetrahydrofolate + 2 NAD(+) | intracellular | 1.5.1.3 | BMNI_I1353 | -
5,10-methylenetetrahydrofolate:NAD+ oxidoreductase | (6R)-5,10-methylenetetrahydrofolate + NAD(+) ⇌ NADH(2-) + (6R)-5,10-methenyltetrahydrofolate | intracellular | 1.5.1.15, 1.5.1.5 | BMNI_II0725 | -
R04326 | H2O + N(1)-(5-phospho-D-ribosyl)glycinamide(1-) + (6R)-5,10-methenyltetrahydrofolate ⇌ 2 H(+) + N(2)-formyl-N(1)-(5-phospho-D-ribosyl)glycinamide(2-) + (6S)-5,6,7,8-tetrahydrofolate | intracellular | 2.1.2.2 | BMNI_I0706 | -
10-Formyltetrahydrofolate:5'-phosphoribosylglycinamide formyltransferase | H(+) + N(2)-formyl-N(1)-(5-phospho-D-ribosyl)glycinamide(2-) + (6S)-5,6,7,8-tetrahydrofolate ⇌ 10-formyltetrahydrofolate(2-) + N(1)-(5-phospho-D-ribosyl)glycinamide(1-) | intracellular | 2.1.2.2 | BMNI_I0706 or BMNI_I1738 | -
10-Formyltetrahydrofolate:5'-phosphoribosyl-5-amino-4-imidazolecarboxamide formyltransferase | 10-formyltetrahydrofolate(2-) + 5-amino-1-(5-phospho-D-ribosyl)imidazole-4-carboxamide(2-) ⇌ 5-formamido-1-(5-phospho-D-ribosyl)imidazole-4-carboxamide(2-) + (6S)-5,6,7,8-tetrahydrofolate | intracellular | 2.1.2.3 | BMNI_I1738 or BMNI_I0706 | -
5,10-Methylenetetrahydrofolate:glycine hydroxymethyltransferase | (6R)-5,10-methylenetetrahydrofolate + H2O + glycine ⇌ L-serine + (6S)-5,6,7,8-tetrahydrofolate | intracellular | 2.1.2.1 | BMNI_I0760 or BMNI_II0676 | -
S-aminomethyldihydrolipoylprotein:(6S)-tetrahydrofolate aminomethyltransferase (ammonia-forming) | NH4(+) + dihydrolipoylprotein + (6R)-5,10-methylenetetrahydrofolate ⇌ (6S)-5,6,7,8-tetrahydrofolate + S(8)-aminomethyldihydrolipoylprotein | intracellular | 2.1.2.10 | BMNI_II0676 or BMNI_I0760 | -
10-Formyltetrahydrofolate amidohydrolase | H2O + 10-formyltetrahydrofolate(2-) ⇌ H(+) + formate + (6S)-5,6,7,8-tetrahydrofolate | intracellular | 3.5.1.10 | BMNI_II0846 | -
Formate:tetrahydrofolate ligase (ADP-forming) | ATP + formate + (6S)-5,6,7,8-tetrahydrofolate ⇌ 10-formyltetrahydrofolate(2-) + ADP + phosphate | intracellular | 3.5.4.9, 6.3.4.3 | BMNI_I0706 or BMNI_I1738 | -
5,10-Methenyltetrahydrofolate 5-hydrolase (decyclizing) | H2O + (6R)-5,10-methenyltetrahydrofolate ⇌ H(+) + 10-formyltetrahydrofolate(2-) | intracellular | 3.5.4.9, 6.3.4.3 | BMNI_II0725 | -
10-Formyltetrahydrofolate:L-methionyl-tRNA N-formyltransferase | (6S)-5,6,7,8-tetrahydrofolate + N-formylmethionyl-tRNA(fMet) ⇌ 10-formyltetrahydrofolate(2-) + Met-tRNA(Met) | intracellular | 2.1.2.9 | BMNI_II0975 | -
5,6,7,8-tetrahydrofolate:NADP+ oxidoreductase | 2 H(+) + 2 NADPH + folate ⇌ 2 NADP(+) + (6S)-5,6,7,8-tetrahydrofolate | intracellular | 1.5.1.3 | BMNI_I1353 | -
5,10-methylenetetrahydrofolate:NADP+ oxidoreductase | (6R)-5,10-methylenetetrahydrofolate + NADP(+) ⇌ (6R)-5,10-methenyltetrahydrofolate + NADPH | intracellular | 1.5.1.5 | BMNI_II0725 | -
5-Formyltetrahydrofolate cyclo-ligase (ADP-forming) | H(+) + ATP + 5-Formyltetrahydrofolate ⇌ H(+) + (6R)-5,10-methenyltetrahydrofolate + ADP + phosphate | intracellular | 6.3.3.2 | BMNI_I1656 | -
S-Aminomethyldihydrolipoylprotein:(6S)-tetrahydrofolate aminomethyltransferase (ammonia-forming) | H2O + (6R)-5,10-methenyltetrahydrofolate ⇌ H(+) + 5-Formyltetrahydrofolate | intracellular | 2.1.2.10 | BMNI_II0676 | -
5-Formiminotetrahydrofolate:L-glutamate N-formiminotransferase | L-glutamate + 5-formimidoyltetrahydrofolate(2-) ⇌ N-formimidoyl-L-glutamate(1-) + (6S)-5,6,7,8-tetrahydrofolate | intracellular | 2.1.2.5, 4.3.1.4 | BMNI_II0870 | -
5,10-Methylenetetrahydrofolate:D-alanine 2-hydroxymethyltransferase | D-alanine zwitterion + (6R)-5,10-methylenetetrahydrofolate + H2O ⇌ 2-methylserine zwitterion + (6S)-5,6,7,8-tetrahydrofolate | intracellular | 2.1.2.7 | BMNI_I0760 or BMNI_II0676 | -

Genes: BMNI_I0706, BMNI_I1738, BMNI_I1354, BMNI_I0760, BMNI_II0676, BMNI_I0187, BMNI_II0846, BMNI_I1353, BMNI_I1403, BMNI_II0725, BMNI_I1656, BMNI_II0975, BMNI_II0870

Subsystem: One carbon pool by folate